AGORA2 Staphylococcus aureus subsp aureus VRS11a: Glyoxylate and dicarboxylate metabolism
Organism: Staphylococcus aureus subsp aureus VRS11a
7 reactions and 9 genes.

1. Formate Dehydrogenase, EC 1.2.1.2
   Formate + Nicotinamide adenine dinucleotide -> Carbon dioxide + Nicotinamide adenine dinucleotide - reduced  (cytosol)
   Genes: MQU_RS16765 or MQU_RS06420 or MQU_RS16625
   Rhea 15988; KEGG R00519; MetaNetX MNXR99475

2. Glycoaldehyde:CO2 ligase, EC 4.1.1.40
   Carbon dioxide + glycolaldehyde -> proton + 3-hydroxypyruvate  (cytosol)
   MetaNetX MNXR3013

3. glu-L[c]:ferredoxin oxidoreductase (transaminating), EC 1.4.7.1
   Oxidized ferredoxin + 2 L-glutamate <-> 2-Oxoglutarate + Reduced ferredoxin + L-glutamine  (cytosol)
   Genes: MQU_RS17510
   MetaNetX MNXR35431

4. Glyoxylate Oxidase
   glyoxylate + Water + Nicotinamide adenine dinucleotide -> 2 proton + Nicotinamide adenine dinucleotide - reduced + oxalate(2-)  (cytosol)
   Genes: MQU_RS15845 or MQU_RS14950
   MetaNetX MNXR100304

5. Glycolate dehydrogenase (NAD), EC 1.1.1.26
   glyoxylate + proton + Nicotinamide adenine dinucleotide - reduced -> glycolate + Nicotinamide adenine dinucleotide  (cytosol)
   Genes: (MQU_RS09930 or MQU_RS16740) and (MQU_RS16740 or MQU_RS09930)
   MetaNetX MNXR2759

6. Glycolate Dehydrogenase (NADP), EC 1.1.1.79
   glyoxylate + proton + Nicotinamide adenine dinucleotide phosphate - reduced -> glycolate + Nicotinamide adenine dinucleotide phosphate  (cytosol)
   Genes: (MQU_RS09930 or MQU_RS16740) and (MQU_RS09930 or MQU_RS16740)
   Rhea 10995; KEGG R00465; MetaNetX MNXR100332

7. Phosphoglycolate Phosphatase, EC 3.1.3.18
   2-phosphonatoglycolate(3-) + Water -> glycolate + hydrogenphosphate  (cytosol)
   Genes: MQU_RS16820
   MetaNetX MNXR4193